Pathway: O-Antigen nucleotide sugar biosynthesis - Acinetobacter sp. Tol 5
KEGG pathway aciz00541
Organism: Acinetobacter sp. Tol 5 (Prokaryotes > Bacteria > other Gammaproteobacteria > Acinetobacter)
Genes are placed on KEGG's reference pathway by orthology. The organism may not use every step.
Class: Metabolism > Glycan biosynthesis and metabolism

CMP-KDO biosynthesis, ribulose-5P => CMP-KDO (module M00063, complete in this genome):
(1) D-Ribulose 5-phosphate <=> D-Arabinose 5-phosphate. D-Arabinose 5-phosphate <=> D-Ribulose 5-phosphate (R01530, EC 5.3.1.13). Catalysed by arabinose-5-phosphate isomerase: kdsD (TOL5_15780).
(2) D-Arabinose 5-phosphate => 3-Deoxy-D-manno-octulosonate 8-phosphate. 3-Deoxy-D-manno-octulosonate 8-phosphate + Orthophosphate <=> Phosphoenolpyruvate + D-Arabinose 5-phosphate + H2O (R03254, EC 2.5.1.55). Catalysed by 2-dehydro-3-deoxyphosphooctonate aldolase (KDO 8-P synthase): kdsA (TOL5_19370).
(3) 3-Deoxy-D-manno-octulosonate 8-phosphate => 3-Deoxy-D-manno-octulosonate. 3-Deoxy-D-manno-octulosonate 8-phosphate + H2O <=> 3-Deoxy-D-manno-octulosonate + Orthophosphate (R03350, EC 3.1.3.45). Catalysed by 3-deoxy-D-manno-octulosonate 8-phosphate phosphatase (KDO 8-P phosphatase): kdsC (TOL5_15790).
(4) 3-Deoxy-D-manno-octulosonate => CMP-3-deoxy-D-manno-octulosonate. CTP + 3-Deoxy-D-manno-octulosonate <=> Diphosphate + CMP-3-deoxy-D-manno-octulosonate (R03351, EC 2.7.7.38). Catalysed by 3-deoxy-manno-octulosonate cytidylyltransferase (CMP-KDO synthetase): kdsB (TOL5_23220).

Further reactions:
UDP-glucose => UDP-glucuronate. UDP-glucose + H2O + 2 NAD+ <=> UDP-glucuronate + 2 NADH + 2 H+ (R00286, EC 1.1.1.22). Catalysed by UDPglucose 6-dehydrogenase: ugd (TOL5_34880), udg (TOL5_41690).
dTDP-glucose => dTDP-4-oxo-6-deoxy-D-glucose. dTDP-glucose <=> dTDP-4-oxo-6-deoxy-D-glucose + H2O (R06513, EC 4.2.1.46). Catalysed by dTDP-glucose 4,6-dehydratase: rfbB_2 (TOL5_41800).
D-Glucose 1-phosphate <=> UDP-glucose. UTP + D-Glucose 1-phosphate <=> Diphosphate + UDP-glucose (R00289, EC 2.7.7.9). Catalysed by UTP--glucose-1-phosphate uridylyltransferase: galU (TOL5_41700).
N-Acetyl-alpha-D-glucosamine 1-phosphate => UDP-N-acetyl-alpha-D-glucosamine. UTP + N-Acetyl-alpha-D-glucosamine 1-phosphate <=> Diphosphate + UDP-N-acetyl-alpha-D-glucosamine (R00416, EC 2.7.7.23). Catalysed by bifunctional UDP-N-acetylglucosamine pyrophosphorylase / glucosamine-1-phosphate N-acetyltransferase: glmU (TOL5_00920).

Modules complete in this genome:
CMP-KDO biosynthesis, ribulose-5P => CMP-KDO (M00063)
